A KEGG organism pathway
Organism: Anaerobutyricum hallii (Prokaryotes > Bacteria > Clostridia > Anaerobutyricum)
Derived from the reference map by orthology, which does not show that the pathway is active here.

Reaction sequence 1
(1) Pyruvate => (S)-2-Acetolactate. (S)-2-Acetolactate + CO2 <=> 2 Pyruvate (R00226, EC 2.2.1.6). Catalysed by acetolactate synthase I/II/III large subunit: EHLA_1867, EHLA_2298; acetolactate synthase I/III small subunit: EHLA_1295, EHLA_2297.
(2) (S)-2-Acetolactate <=> 3-Hydroxy-3-methyl-2-oxobutanoic acid (R05071, EC 1.1.1.86). Catalysed by ketol-acid reductoisomerase: EHLA_1296.
(3) 3-Hydroxy-3-methyl-2-oxobutanoic acid => (R)-2,3-Dihydroxy-3-methylbutanoate. (R)-2,3-Dihydroxy-3-methylbutanoate + NADP+ <=> 3-Hydroxy-3-methyl-2-oxobutanoic acid + NADPH + H+ (R04440, EC 1.1.1.86). Catalysed by ketol-acid reductoisomerase: EHLA_1296.
  Alternative to steps 2-3: (S)-2-Acetolactate => (R)-2,3-Dihydroxy-3-methylbutanoate. (R)-2,3-Dihydroxy-3-methylbutanoate + NADP+ <=> (S)-2-Acetolactate + NADPH + H+ (R04439, EC 1.1.1.86). Catalysed by ketol-acid reductoisomerase: EHLA_1296.
(4) (R)-2,3-Dihydroxy-3-methylbutanoate => 3-Methyl-2-oxobutanoic acid. (R)-2,3-Dihydroxy-3-methylbutanoate <=> 3-Methyl-2-oxobutanoic acid + H2O (R04441, EC 4.2.1.9). Catalysed by dihydroxy-acid dehydratase: EHLA_1868.
(5) 3-Methyl-2-oxobutanoic acid <=> L-Valine. L-Valine + 2-Oxoglutarate <=> 3-Methyl-2-oxobutanoic acid + L-Glutamate (R01214, EC 2.6.1.42). Catalysed by branched-chain amino acid aminotransferase: EHLA_0381.
(6) New starting compound: 2-Oxobutanoate => (S)-2-Aceto-2-hydroxybutanoate. Pyruvate + 2-Oxobutanoate <=> (S)-2-Aceto-2-hydroxybutanoate + CO2 (R08648, EC 2.2.1.6). Catalysed by acetolactate synthase I/II/III large subunit: EHLA_1867, EHLA_2298; acetolactate synthase I/III small subunit: EHLA_1295, EHLA_2297.
(7) (S)-2-Aceto-2-hydroxybutanoate <=> (R)-3-Hydroxy-3-methyl-2-oxopentanoate (R05069, EC 1.1.1.86). Catalysed by ketol-acid reductoisomerase: EHLA_1296.
(8) (R)-3-Hydroxy-3-methyl-2-oxopentanoate => (R)-2,3-Dihydroxy-3-methylpentanoate. (R)-2,3-Dihydroxy-3-methylpentanoate + NADP+ <=> (R)-3-Hydroxy-3-methyl-2-oxopentanoate + NADPH + H+ (R05068, EC 1.1.1.86). Catalysed by ketol-acid reductoisomerase: EHLA_1296.
(9) (R)-2,3-Dihydroxy-3-methylpentanoate => (S)-3-Methyl-2-oxopentanoic acid. (R)-2,3-Dihydroxy-3-methylpentanoate <=> (S)-3-Methyl-2-oxopentanoic acid + H2O (R05070, EC 4.2.1.9). Catalysed by dihydroxy-acid dehydratase: EHLA_1868.
(10) (S)-3-Methyl-2-oxopentanoic acid <=> L-Isoleucine. L-Isoleucine + 2-Oxoglutarate <=> (S)-3-Methyl-2-oxopentanoic acid + L-Glutamate (R02199, EC 2.6.1.42). Catalysed by branched-chain amino acid aminotransferase: EHLA_0381.

Reaction sequence 2
(1) L-Aspartate => 4-Phospho-L-aspartate. ATP + L-Aspartate <=> ADP + 4-Phospho-L-aspartate (R00480, EC 2.7.2.4). Catalysed by aspartate kinase: EHLA_1037.
(2) 4-Phospho-L-aspartate => L-Aspartate 4-semialdehyde. L-Aspartate 4-semialdehyde + Orthophosphate + NADP+ <=> 4-Phospho-L-aspartate + NADPH + H+ (R02291, EC 1.2.1.11). Catalysed by aspartate-semialdehyde dehydrogenase: EHLA_1865.
(3) L-Aspartate 4-semialdehyde => (2S,4S)-4-Hydroxy-2,3,4,5-tetrahydrodipicolinate. L-Aspartate 4-semialdehyde + Pyruvate <=> (2S,4S)-4-Hydroxy-2,3,4,5-tetrahydrodipicolinate + H2O (R10147, EC 4.3.3.7). Catalysed by 4-hydroxy-tetrahydrodipicolinate synthase: EHLA_2270.
(4) (2S,4S)-4-Hydroxy-2,3,4,5-tetrahydrodipicolinate => 2,3,4,5-Tetrahydrodipicolinate. 2,3,4,5-Tetrahydrodipicolinate + NAD+ + H2O <=> (2S,4S)-4-Hydroxy-2,3,4,5-tetrahydrodipicolinate + NADH + H+ (R04198, EC 1.17.1.8). Catalysed by 4-hydroxy-tetrahydrodipicolinate reductase: EHLA_2269. Alternatively: 2,3,4,5-Tetrahydrodipicolinate + NADP+ + H2O <=> (2S,4S)-4-Hydroxy-2,3,4,5-tetrahydrodipicolinate + NADPH + H+ (R04199, EC 1.17.1.8). Catalysed by 4-hydroxy-tetrahydrodipicolinate reductase: EHLA_2269.
(5) 2,3,4,5-Tetrahydrodipicolinate => LL-2,6-Diaminoheptanedioate. LL-2,6-Diaminoheptanedioate + 2-Oxoglutarate <=> 2,3,4,5-Tetrahydrodipicolinate + L-Glutamate + H2O (R07613, EC 2.6.1.83). Catalysed by LL-diaminopimelate aminotransferase: EHLA_0784, EHLA_0858.
(6) LL-2,6-Diaminoheptanedioate <=> meso-2,6-Diaminoheptanedioate (R02735, EC 5.1.1.7). Catalysed by diaminopimelate epimerase: EHLA_0783.
(7) meso-2,6-Diaminoheptanedioate => L-Lysine. meso-2,6-Diaminoheptanedioate <=> L-Lysine + CO2 (R00451, EC 4.1.1.20). Catalysed by diaminopimelate decarboxylase: EHLA_0306.

Reaction sequence 3
(1) Chorismate => Anthranilate. Chorismate + Ammonia <=> Anthranilate + Pyruvate + H2O (R00985, EC 4.1.3.27). Catalysed by anthranilate synthase component I: EHLA_0990; anthranilate synthase component II: EHLA_0991. Alternatively: Chorismate + L-Glutamine <=> Anthranilate + Pyruvate + L-Glutamate (R00986, EC 4.1.3.27). Catalysed by anthranilate synthase component I: EHLA_0990; anthranilate synthase component II: EHLA_0991.
(2) Anthranilate => N-(5-Phospho-D-ribosyl)anthranilate. N-(5-Phospho-D-ribosyl)anthranilate + Diphosphate <=> Anthranilate + 5-Phospho-alpha-D-ribose 1-diphosphate (R01073, EC 2.4.2.18). Catalysed by anthranilate phosphoribosyltransferase: EHLA_1806.
(3) N-(5-Phospho-D-ribosyl)anthranilate <=> 1-(2-Carboxyphenylamino)-1-deoxy-D-ribulose 5-phosphate (R03509, EC 5.3.1.24). Catalysed by phosphoribosylanthranilate isomerase: EHLA_0993.
(4) 1-(2-Carboxyphenylamino)-1-deoxy-D-ribulose 5-phosphate => Indoleglycerol phosphate. 1-(2-Carboxyphenylamino)-1-deoxy-D-ribulose 5-phosphate <=> Indoleglycerol phosphate + CO2 + H2O (R03508, EC 4.1.1.48). Catalysed by indole-3-glycerol phosphate synthase: EHLA_0992.
(5) Indoleglycerol phosphate => L-Tryptophan. L-Serine + Indoleglycerol phosphate <=> L-Tryptophan + D-Glyceraldehyde 3-phosphate + H2O (R02722, EC 4.2.1.20). Catalysed by tryptophan synthase alpha chain: EHLA_0995; tryptophan synthase beta chain: EHLA_0994; tryptophan synthase beta chain: EHLA_2865.

Reaction sequence 4
(1) Glycerone phosphate <=> D-Glyceraldehyde 3-phosphate. D-Glyceraldehyde 3-phosphate <=> Glycerone phosphate (R01015, EC 5.3.1.1). Catalysed by triosephosphate isomerase (TIM): EHLA_0911.
(2) D-Glyceraldehyde 3-phosphate <=> 3-Phospho-D-glyceroyl phosphate. D-Glyceraldehyde 3-phosphate + Orthophosphate + NAD+ <=> 3-Phospho-D-glyceroyl phosphate + NADH + H+ (R01061, EC 1.2.1.12). Catalysed by glyceraldehyde 3-phosphate dehydrogenase (phosphorylating): EHLA_0909.
(3) 3-Phospho-D-glyceroyl phosphate <=> 3-Phospho-D-glycerate. ATP + 3-Phospho-D-glycerate <=> ADP + 3-Phospho-D-glyceroyl phosphate (R01512, EC 2.7.2.3). Catalysed by phosphoglycerate kinase: EHLA_0910.
(4) 3-Phospho-D-glycerate <=> 2-Phospho-D-glycerate. 2-Phospho-D-glycerate <=> 3-Phospho-D-glycerate (R01518, EC 5.4.2.12). Catalysed by 2,3-bisphosphoglycerate-independent phosphoglycerate mutase: EHLA_0912.
(5) 2-Phospho-D-glycerate <=> Phosphoenolpyruvate. 2-Phospho-D-glycerate <=> Phosphoenolpyruvate + H2O (R00658, EC 4.2.1.11). Catalysed by enolase 1/2/3: EHLA_0921, EHLA_1257.
(6) Phosphoenolpyruvate => Pyruvate. ATP + Pyruvate <=> ADP + Phosphoenolpyruvate (R00200, EC 2.7.1.40). Catalysed by pyruvate kinase: EHLA_0785, EHLA_2893.

Reaction sequence 5
(1) L-Aspartate => 4-Phospho-L-aspartate. Reaction R00480 (EHLA_1037), as in step 1 of reaction sequence 2.
(2) 4-Phospho-L-aspartate => L-Aspartate 4-semialdehyde. Reaction R02291 (EHLA_1865), as in step 2 of reaction sequence 2.
(3) L-Aspartate 4-semialdehyde => L-Homoserine. L-Homoserine + NAD+ <=> L-Aspartate 4-semialdehyde + NADH + H+ (R01773, EC 1.1.1.3). Catalysed by homoserine dehydrogenase: EHLA_1036, EHLA_2892. Alternatively: L-Homoserine + NADP+ <=> L-Aspartate 4-semialdehyde + NADPH + H+ (R01775, EC 1.1.1.3). Catalysed by homoserine dehydrogenase: EHLA_1036, EHLA_2892.
(4) L-Homoserine => O-Phospho-L-homoserine. ATP + L-Homoserine <=> ADP + O-Phospho-L-homoserine (R01771, EC 2.7.1.39). Catalysed by phosphoserine / homoserine phosphotransferase: EHLA_1759.
(5) O-Phospho-L-homoserine => L-Threonine. O-Phospho-L-homoserine + H2O <=> L-Threonine + Orthophosphate (R01466, EC 4.2.3.1). Catalysed by threonine synthase: EHLA_2432.

Reaction sequence 6
(1) L-Glutamate => N-Acetyl-L-glutamate. Acetyl-CoA + L-Glutamate <=> CoA + N-Acetyl-L-glutamate (R00259, EC 2.3.1.1). Catalysed by glutamate N-acetyltransferase / amino-acid N-acetyltransferase: EHLA_1825.
(2) N-Acetyl-L-glutamate => N-Acetyl-L-glutamate 5-phosphate. ATP + N-Acetyl-L-glutamate <=> ADP + N-Acetyl-L-glutamate 5-phosphate (R02649, EC 2.7.2.8). Catalysed by acetylglutamate kinase: EHLA_1824.
(3) N-Acetyl-L-glutamate 5-phosphate => N-Acetyl-L-glutamate 5-semialdehyde. N-Acetyl-L-glutamate 5-semialdehyde + Orthophosphate + NADP+ <=> N-Acetyl-L-glutamate 5-phosphate + NADPH + H+ (R03443, EC 1.2.1.38). Catalysed by N-acetyl-gamma-glutamyl-phosphate reductase: EHLA_1826.
(4) N-Acetyl-L-glutamate 5-semialdehyde => N-Acetylornithine. N-Acetylornithine + 2-Oxoglutarate <=> N-Acetyl-L-glutamate 5-semialdehyde + L-Glutamate (R02283, EC 2.6.1.11). Catalysed by acetylornithine/N-succinyldiaminopimelate aminotransferase: EHLA_1823, EHLA_3197.
(5) N-Acetylornithine => L-Ornithine. N-Acetylornithine + L-Glutamate <=> L-Ornithine + N-Acetyl-L-glutamate (R02282, EC 2.3.1.35). Catalysed by glutamate N-acetyltransferase / amino-acid N-acetyltransferase: EHLA_1825.

Reaction sequence 7
(1) D-Fructose 6-phosphate + D-Glyceraldehyde 3-phosphate <=> D-Erythrose 4-phosphate + D-Xylulose 5-phosphate (R01067, EC 2.2.1.1). Catalysed by transketolase: EHLA_2922, EHLA_2923.
(2) D-Erythrose 4-phosphate + D-Fructose 6-phosphate <=> Sedoheptulose 7-phosphate + D-Glyceraldehyde 3-phosphate. Sedoheptulose 7-phosphate + D-Glyceraldehyde 3-phosphate <=> D-Erythrose 4-phosphate + D-Fructose 6-phosphate (R08575, EC 2.2.1.2). Catalysed by transaldolase: EHLA_1270.
(3) Sedoheptulose 7-phosphate + D-Glyceraldehyde 3-phosphate <=> D-Ribose 5-phosphate + D-Xylulose 5-phosphate (R01641, EC 2.2.1.1). Catalysed by transketolase: EHLA_2922, EHLA_2923.
(4) D-Xylulose 5-phosphate <=> D-Ribulose 5-phosphate. D-Ribulose 5-phosphate <=> D-Xylulose 5-phosphate (R01529, EC 5.1.3.1). Catalysed by ribulose-phosphate 3-epimerase: EHLA_0316.
(5) D-Ribulose 5-phosphate <=> D-Ribose 5-phosphate. D-Ribose 5-phosphate <=> D-Ribulose 5-phosphate (R01056, EC 5.3.1.6). Catalysed by ribose 5-phosphate isomerase B: EHLA_0118, EHLA_0120.

Reaction sequence 8
(1) 3-Phospho-D-glycerate <=> 3-Phosphonooxypyruvate. 3-Phospho-D-glycerate + NAD+ <=> 3-Phosphonooxypyruvate + NADH + H+ (R01513, EC 1.1.1.95). Catalysed by D-3-phosphoglycerate dehydrogenase / 2-oxoglutarate reductase: EHLA_1866.
(2) 3-Phosphonooxypyruvate <=> O-Phospho-L-serine. O-Phospho-L-serine + 2-Oxoglutarate <=> 3-Phosphonooxypyruvate + L-Glutamate (R04173, EC 2.6.1.52). Catalysed by phosphoserine aminotransferase: EHLA_0148.
(3) O-Phospho-L-serine => L-Serine. O-Phospho-L-serine + H2O <=> L-Serine + Orthophosphate (R00582, EC 3.1.3.3). Catalysed by phosphoserine / homoserine phosphotransferase: EHLA_1759.

Reaction sequence 9
(1) Oxaloacetate + Acetyl-CoA => Citrate. Citrate + CoA <=> Acetyl-CoA + H2O + Oxaloacetate (R00351, EC 2.3.3.1, 2.3.3.3, 2.3.3.5). Catalysed by citrate synthase: EHLA_3131; citrate (Re)-synthase: EHLA_0853.
(2) Citrate => Isocitrate. Citrate <=> cis-Aconitate + H2O (R01325, EC 4.2.1.3). Catalysed by aconitate hydratase: EHLA_2299. Then: Isocitrate <=> cis-Aconitate + H2O (R01900, EC 4.2.1.3). Catalysed by aconitate hydratase: EHLA_2299. Alternatively: Citrate <=> Isocitrate (R01324, EC 4.2.1.3). Catalysed by aconitate hydratase: EHLA_2299.
(3) Isocitrate => 2-Oxoglutarate. Isocitrate + NADP+ <=> Oxalosuccinate + NADPH + H+ (R01899, EC 1.1.1.42). Catalysed by isocitrate dehydrogenase: EHLA_2262. Then: Oxalosuccinate <=> 2-Oxoglutarate + CO2 (R00268, EC 1.1.1.42). Catalysed by isocitrate dehydrogenase: EHLA_2262. Alternatively: Isocitrate + NADP+ <=> 2-Oxoglutarate + CO2 + NADPH + H+ (R00267, EC 1.1.1.42). Catalysed by isocitrate dehydrogenase: EHLA_2262.

Reaction sequence 10
(1) L-Glutamate => L-Glutamyl 5-phosphate. ATP + L-Glutamate <=> ADP + L-Glutamyl 5-phosphate (R00239, EC 2.7.2.11). Catalysed by glutamate 5-kinase: EHLA_1151.
(2) L-Glutamyl 5-phosphate => L-Glutamate 5-semialdehyde. L-Glutamate 5-semialdehyde + Orthophosphate + NADP+ <=> L-Glutamyl 5-phosphate + NADPH + H+ (R03313, EC 1.2.1.41). Catalysed by glutamate-5-semialdehyde dehydrogenase: EHLA_1152.
(3) L-Glutamate 5-semialdehyde => (S)-1-Pyrroline-5-carboxylate. L-Glutamate 5-semialdehyde <=> (S)-1-Pyrroline-5-carboxylate + H2O (R03314). Non-enzymatic.
(4) (S)-1-Pyrroline-5-carboxylate => L-Proline. L-Proline + NADP+ <=> (S)-1-Pyrroline-5-carboxylate + NADPH + H+ (R01251, EC 1.5.1.2). Catalysed by pyrroline-5-carboxylate reductase: EHLA_0137.

Reaction sequence 11
(1) Carbamoyl phosphate + L-Ornithine => L-Citrulline. Carbamoyl phosphate + L-Ornithine <=> Orthophosphate + L-Citrulline (R01398, EC 2.1.3.3). Catalysed by ornithine carbamoyltransferase: EHLA_0223.
(2) L-Citrulline + L-Aspartate => N-(L-Arginino)succinate. ATP + L-Citrulline + L-Aspartate <=> AMP + Diphosphate + N-(L-Arginino)succinate (R01954, EC 6.3.4.5). Catalysed by argininosuccinate synthase: EHLA_1827.
(3) N-(L-Arginino)succinate => L-Arginine + Fumarate. N-(L-Arginino)succinate <=> Fumarate + L-Arginine (R01086, EC 4.3.2.1). Catalysed by argininosuccinate lyase: EHLA_1842.

Reaction sequence 12
(1) L-Serine => O-Acetyl-L-serine. L-Serine + Acetyl-CoA <=> O-Acetyl-L-serine + CoA (R00586, EC 2.3.1.30). Catalysed by serine O-acetyltransferase: EHLA_2990, EHLA_3121.
(2) O-Acetyl-L-serine + Hydrogen sulfide => L-Cysteine. O-Acetyl-L-serine + Hydrogen sulfide <=> L-Cysteine + Acetate (R00897, EC 2.5.1.47). Catalysed by cysteine synthase: EHLA_0505, EHLA_1703.

Reaction sequence 13 (genes listed for only part of it)
(1) 5-Phospho-alpha-D-ribose 1-diphosphate => 1-(5-Phospho-D-ribosyl)-ATP. 1-(5-Phospho-D-ribosyl)-ATP + Diphosphate <=> ATP + 5-Phospho-alpha-D-ribose 1-diphosphate (R01071, EC 2.4.2.17). Catalysed by ATP phosphoribosyltransferase: EHLA_1077; ATP phosphoribosyltransferase regulatory subunit: EHLA_1076.
(2) 1-(5-Phospho-D-ribosyl)-ATP => Phosphoribosyl-AMP. Reaction R04035. No gene is listed for this step.
(3) Phosphoribosyl-AMP => 5-(5-Phospho-D-ribosylaminoformimino)-1-(5-phosphoribosyl)-imidazole-4-carboxamide. Phosphoribosyl-AMP + H2O <=> 5-(5-Phospho-D-ribosylaminoformimino)-1-(5-phosphoribosyl)-imidazole-4-carboxamide (R04037, EC 3.5.4.19). Catalysed by phosphoribosyl-AMP cyclohydrolase: EHLA_1080.
(4) 5-(5-Phospho-D-ribosylaminoformimino)-1-(5-phosphoribosyl)-imidazole-4-carboxamide <=> N-(5'-Phospho-D-1'-ribulosylformimino)-5-amino-1-(5''-phospho-D-ribosyl)-4-imidazolecarboxamide (R04640, EC 5.3.1.16). Catalysed by phosphoribosylformimino-5-aminoimidazole carboxamide ribotide isomerase: EHLA_0185.
(5) N-(5'-Phospho-D-1'-ribulosylformimino)-5-amino-1-(5''-phospho-D-ribosyl)-4-imidazolecarboxamide => D-erythro-1-(Imidazol-4-yl)glycerol 3-phosphate. N-(5'-Phospho-D-1'-ribulosylformimino)-5-amino-1-(5''-phospho-D-ribosyl)-4-imidazolecarboxamide + L-Glutamine <=> D-erythro-1-(Imidazol-4-yl)glycerol 3-phosphate + 1-(5'-Phosphoribosyl)-5-amino-4-imidazolecarboxamide + L-Glutamate (R04558, EC 4.3.2.10). Catalysed by imidazole glycerol-phosphate synthase subunit HisF: EHLA_1174; imidazole glycerol-phosphate synthase subunit HisH: EHLA_1173.
(6) D-erythro-1-(Imidazol-4-yl)glycerol 3-phosphate => 3-(Imidazol-4-yl)-2-oxopropyl phosphate. D-erythro-1-(Imidazol-4-yl)glycerol 3-phosphate <=> 3-(Imidazol-4-yl)-2-oxopropyl phosphate + H2O (R03457, EC 4.2.1.19). Catalysed by imidazoleglycerol-phosphate dehydratase: EHLA_1079.
(7) 3-(Imidazol-4-yl)-2-oxopropyl phosphate => L-Histidinol phosphate. L-Histidinol phosphate + 2-Oxoglutarate <=> 3-(Imidazol-4-yl)-2-oxopropyl phosphate + L-Glutamate (R03243, EC 2.6.1.9). Catalysed by histidinol-phosphate aminotransferase: EHLA_0366.
(8) L-Histidinol phosphate => L-Histidinol. L-Histidinol phosphate + H2O <=> L-Histidinol + Orthophosphate (R03013, EC 3.1.3.15). Catalysed by histidinol-phosphatase (PHP family): EHLA_0908, EHLA_2155.
(9) L-Histidinol => L-Histidinal. L-Histidinol + NAD+ <=> L-Histidinal + NADH + H+ (R03012, EC 1.1.1.23). Catalysed by histidinol dehydrogenase: EHLA_1078.
(10) L-Histidinal => L-Histidine. L-Histidinal + H2O + NAD+ <=> L-Histidine + NADH + H+ (R01163, EC 1.1.1.23). Catalysed by histidinol dehydrogenase: EHLA_1078.

Reaction sequence 14 (genes listed for only part of it)
(1) L-Aspartate => 4-Phospho-L-aspartate. Reaction R00480 (EHLA_1037), as in step 1 of reaction sequence 2.
(2) 4-Phospho-L-aspartate => L-Aspartate 4-semialdehyde. Reaction R02291 (EHLA_1865), as in step 2 of reaction sequence 2.
(3) L-Aspartate 4-semialdehyde => L-Homoserine. Reaction R01773 (EHLA_1036, EHLA_2892), as in step 3 of reaction sequence 5. Alternatively: Reaction R01775 (EHLA_1036, EHLA_2892), as in step 3 of reaction sequence 5.
(4) L-Homoserine => O-Succinyl-L-homoserine. Succinyl-CoA + L-Homoserine <=> CoA + O-Succinyl-L-homoserine (R01777, EC 2.3.1.46). Catalysed by homoserine O-succinyltransferase/O-acetyltransferase: EHLA_2438.
(5) O-Succinyl-L-homoserine => L-Cystathionine. Reaction R03260. No gene is listed for this step.
(6) From the product of step 3: L-Homoserine => O-Phospho-L-homoserine. Reaction R01771 (EHLA_1759), as in step 4 of reaction sequence 5.
(7) O-Phospho-L-homoserine => L-Cystathionine. Reaction R13363. No gene is listed for this step.
(8) L-Cystathionine => L-Homocysteine. Reaction R01286. No gene is listed for this step.
(9) L-Homocysteine => L-Methionine. 5-Methyltetrahydrofolate + L-Homocysteine <=> Tetrahydrofolate + L-Methionine (R00946, EC 2.1.1.13). Catalysed by 5-methyltetrahydrofolate--homocysteine methyltransferase: EHLA_1292; methionine synthase / methylenetetrahydrofolate reductase (NADH): EHLA_1291.

Reaction sequence 15 (genes listed for only part of it)
(1) Phosphoenolpyruvate + D-Erythrose 4-phosphate => 2-Dehydro-3-deoxy-D-arabino-heptonate 7-phosphate. Phosphoenolpyruvate + D-Erythrose 4-phosphate + H2O <=> 2-Dehydro-3-deoxy-D-arabino-heptonate 7-phosphate + Orthophosphate (R01826, EC 2.5.1.54). Catalysed by 3-deoxy-7-phosphoheptulonate synthase: EHLA_0039.
(2) 2-Dehydro-3-deoxy-D-arabino-heptonate 7-phosphate => 3-Dehydroquinate. Reaction R03083. No gene is listed for this step.
(3) 3-Dehydroquinate => 3-Dehydroshikimate. 3-Dehydroquinate <=> 3-Dehydroshikimate + H2O (R03084, EC 4.2.1.10). Catalysed by 3-dehydroquinate dehydratase I: EHLA_0527.
(4) 3-Dehydroshikimate => Shikimate. Reaction R02413. No gene is listed for this step.
(5) Shikimate => Shikimate 3-phosphate. ATP + Shikimate <=> ADP + Shikimate 3-phosphate (R02412, EC 2.7.1.71). Catalysed by shikimate kinase: EHLA_0525, EHLA_1884.
(6) Shikimate 3-phosphate => 5-O-(1-Carboxyvinyl)-3-phosphoshikimate. Phosphoenolpyruvate + Shikimate 3-phosphate <=> Orthophosphate + 5-O-(1-Carboxyvinyl)-3-phosphoshikimate (R03460, EC 2.5.1.19). Catalysed by 3-phosphoshikimate 1-carboxyvinyltransferase: EHLA_1031.
(7) 5-O-(1-Carboxyvinyl)-3-phosphoshikimate => Chorismate. 5-O-(1-Carboxyvinyl)-3-phosphoshikimate <=> Chorismate + Orthophosphate (R01714, EC 4.2.3.5). Catalysed by chorismate synthase: EHLA_1798.

Reaction sequence 16
(1) Chorismate <=> Prephenate (R01715, EC 5.4.99.5). Catalysed by chorismate mutase: EHLA_1035; chorismate mutase / prephenate dehydratase: EHLA_1163, EHLA_1305.
(2) Prephenate => Phenylpyruvate. Prephenate <=> Phenylpyruvate + H2O + CO2 (R01373, EC 4.2.1.51). Catalysed by chorismate mutase / prephenate dehydratase: EHLA_1163, EHLA_1305.
(3) Phenylpyruvate => L-Phenylalanine. L-Phenylalanine + 2-Oxoglutarate <=> Phenylpyruvate + L-Glutamate (R00694, EC 2.6.1.1, 2.6.1.9). Catalysed by histidinol-phosphate aminotransferase: EHLA_0366; aspartate aminotransferase: EHLA_0888, EHLA_1066.

Reaction sequence 17
(1) Chorismate => Prephenate. Reaction R01715 (EHLA_1035, EHLA_1163, EHLA_1305), as in step 1 of reaction sequence 16.
(2) Prephenate => 3-(4-Hydroxyphenyl)pyruvate. Prephenate + NAD+ <=> 3-(4-Hydroxyphenyl)pyruvate + CO2 + NADH + H+ (R01728, EC 1.3.1.12). Catalysed by prephenate dehydrogenase: EHLA_1032.
(3) 3-(4-Hydroxyphenyl)pyruvate => L-Tyrosine. L-Tyrosine + 2-Oxoglutarate <=> 3-(4-Hydroxyphenyl)pyruvate + L-Glutamate (R00734, EC 2.6.1.1, 2.6.1.9). Catalysed by histidinol-phosphate aminotransferase: EHLA_0366; aspartate aminotransferase: EHLA_0888, EHLA_1066.

Reaction sequence 18 (genes listed for only part of it)
(1) Pyruvate => (R)-2-Methylmalate. Reaction R07399. No gene is listed for this step.
(2) (R)-2-Methylmalate => 2-Methylmaleate. (R)-2-Methylmalate <=> 2-Methylmaleate + H2O (R03896, EC 4.2.1.35). Catalysed by 3-isopropylmalate/(R)-2-methylmalate dehydratase large subunit: EHLA_0794, EHLA_0796; 3-isopropylmalate/(R)-2-methylmalate dehydratase small subunit: EHLA_0793, EHLA_0795.
(3) 2-Methylmaleate => D-erythro-3-Methylmalate. 2-Methylmaleate + H2O <=> D-erythro-3-Methylmalate (R03898, EC 4.2.1.35). Catalysed by 3-isopropylmalate/(R)-2-methylmalate dehydratase large subunit: EHLA_0794, EHLA_0796; 3-isopropylmalate/(R)-2-methylmalate dehydratase small subunit: EHLA_0793, EHLA_0795.
(4) D-erythro-3-Methylmalate => 2-Oxobutanoate. 2-Oxobutanoate + CO2 + NADH + H+ <=> D-erythro-3-Methylmalate + NAD+ (R00994, EC 1.1.1.85). Catalysed by 3-isopropylmalate dehydrogenase: EHLA_1869.

Reaction sequence 19 (genes listed for only part of it)
(1) L-Methionine => S-Adenosyl-L-methionine. Orthophosphate + Diphosphate + S-Adenosyl-L-methionine <=> ATP + L-Methionine + H2O (R00177, EC 2.5.1.6). Catalysed by S-adenosylmethionine synthetase: EHLA_0336, EHLA_2239.
(2) S-Adenosyl-L-methionine => S-Adenosyl-L-homocysteine. Reaction R10404. No gene is listed for this step.
(3) S-Adenosyl-L-homocysteine => S-Ribosyl-L-homocysteine. S-Adenosyl-L-homocysteine + H2O <=> S-Ribosyl-L-homocysteine + Adenine (R00194, EC 3.2.2.9). Catalysed by adenosylhomocysteine nucleosidase: EHLA_0143.
(4) S-Ribosyl-L-homocysteine => L-Homocysteine. S-Ribosyl-L-homocysteine <=> (S)-4,5-Dihydroxypentane-2,3-dione + L-Homocysteine (R01291, EC 4.4.1.21). Catalysed by S-ribosylhomocysteine lyase: EHLA_1695.
(5) L-Homocysteine => L-Cystathionine. Reaction R10305. No gene is listed for this step.
(6) L-Cystathionine => L-Cysteine. Reaction R01001. No gene is listed for this step.

Reaction sequence 20 (genes listed for only part of it)
(1) D-Ribulose 5-phosphate + Formaldehyde <=> D-arabino-Hex-3-ulose 6-phosphate. Reaction R05338. No gene is listed for this step.
(2) D-arabino-Hex-3-ulose 6-phosphate <=> D-Fructose 6-phosphate. Reaction R05339. No gene is listed for this step.
(3) D-Fructose 6-phosphate <=> D-Fructose 1,6-bisphosphate. ATP + D-Fructose 6-phosphate <=> ADP + D-Fructose 1,6-bisphosphate (R00756, EC 2.7.1.11). Catalysed by 6-phosphofructokinase 1: EHLA_0314; ATP-dependent phosphofructokinase / diphosphate-dependent phosphofructokinase: EHLA_0586, EHLA_3223.
(4) D-Fructose 1,6-bisphosphate <=> D-Glyceraldehyde 3-phosphate. D-Fructose 1,6-bisphosphate <=> Glycerone phosphate + D-Glyceraldehyde 3-phosphate (R01068, EC 4.1.2.13). Catalysed by fructose-bisphosphate aldolase, class II: EHLA_0347.

Further reactions
  N-Succinyl-2-L-amino-6-oxoheptanedioate => N-Succinyl-LL-2,6-diaminoheptanedioate. N-Succinyl-LL-2,6-diaminoheptanedioate + 2-Oxoglutarate <=> N-Succinyl-2-L-amino-6-oxoheptanedioate + L-Glutamate (R04475, EC 2.6.1.17). Catalysed by acetylornithine/N-succinyldiaminopimelate aminotransferase: EHLA_1823, EHLA_3197.
  L-2-Amino-6-oxoheptanedioate => meso-2,6-Diaminoheptanedioate. meso-2,6-Diaminoheptanedioate + NADP+ + H2O <=> L-2-Amino-6-oxoheptanedioate + Ammonia + NADPH + H+ (R02755, EC 1.4.1.16). Catalysed by diaminopimelate dehydrogenase: EHLA_0471.
  L-Threonine => 2-Oxobutanoate. L-Threonine <=> 2-Oxobutanoate + Ammonia (R00996, EC 4.3.1.19). Catalysed by threonine dehydratase: EHLA_1228.
  L-Arogenate => L-Phenylalanine. L-Arogenate <=> L-Phenylalanine + H2O + CO2 (R00691, EC 4.2.1.51). Catalysed by chorismate mutase / prephenate dehydratase: EHLA_1163, EHLA_1305.
  D-Ribose 5-phosphate => 5-Phospho-alpha-D-ribose 1-diphosphate. ATP + D-Ribose 5-phosphate <=> AMP + 5-Phospho-alpha-D-ribose 1-diphosphate (R01049, EC 2.7.6.1). Catalysed by ribose-phosphate pyrophosphokinase: EHLA_3151.
  Pyruvate => Oxaloacetate. ATP + Pyruvate + HCO3- <=> ADP + Orthophosphate + Oxaloacetate (R00344, EC 6.4.1.1). Catalysed by pyruvate carboxylase: EHLA_1117, EHLA_2268.
  3-Methyl-2-oxobutanoic acid => alpha-Isopropylmalate. alpha-Isopropylmalate + CoA <=> Acetyl-CoA + 3-Methyl-2-oxobutanoic acid + H2O (R01213, EC 2.3.3.13). Catalysed by 2-isopropylmalate synthase: EHLA_1738.
  alpha-Isopropylmalate => (2R,3S)-3-Isopropylmalate. (2R,3S)-3-Isopropylmalate <=> alpha-Isopropylmalate (R10170, EC 4.2.1.33). Catalysed by 3-isopropylmalate/(R)-2-methylmalate dehydratase large subunit: EHLA_0794, EHLA_0796; 3-isopropylmalate/(R)-2-methylmalate dehydratase small subunit: EHLA_0793, EHLA_0795.
  (2R,3S)-3-Isopropylmalate => 4-Methyl-2-oxopentanoate. (2R,3S)-3-Isopropylmalate + NAD+ <=> 4-Methyl-2-oxopentanoate + CO2 + NADH + H+ (R10052, EC 1.1.1.85). Catalysed by 3-isopropylmalate dehydrogenase: EHLA_1869.
  L-Aspartate <=> Oxaloacetate. L-Aspartate + 2-Oxoglutarate <=> Oxaloacetate + L-Glutamate (R00355, EC 2.6.1.1). Catalysed by aspartate aminotransferase: EHLA_0888, EHLA_1066.
  L-Glutamate => L-Glutamine. ATP + L-Glutamate + Ammonia <=> ADP + Orthophosphate + L-Glutamine (R00253, EC 6.3.1.2). Catalysed by glutamine synthetase: EHLA_0781, EHLA_1301.
  L-Glutamine => L-Glutamate. 2 L-Glutamate + NADP+ <=> L-Glutamine + 2-Oxoglutarate + NADPH + H+ (R00114, EC 1.4.1.13). Catalysed by glutamate synthase (NADPH) large chain: EHLA_0276; glutamate synthase (NADPH) small chain: EHLA_0277, EHLA_1873.
  L-Threonine <=> Glycine. L-Threonine <=> Glycine + Acetaldehyde (R00751, EC 4.1.2.48). Catalysed by threonine aldolase: EHLA_1143.
  Glycine <=> L-Serine. 5,10-Methylenetetrahydrofolate + Glycine + H2O <=> Tetrahydrofolate + L-Serine (R00945, EC 2.1.2.1). Catalysed by glycine hydroxymethyltransferase: EHLA_1661.
  L-Serine => Pyruvate. L-Serine <=> Pyruvate + Ammonia (R00220, EC 4.3.1.17, 4.3.1.19). Catalysed by L-serine dehydratase: EHLA_0498, EHLA_0499; threonine dehydratase: EHLA_1228.
  2-Oxoglutarate <=> L-Glutamate. L-Alanine + 2-Oxoglutarate <=> Pyruvate + L-Glutamate (R00258, EC 2.6.1.2). Catalysed by alanine-synthesizing transaminase: EHLA_1381.
  (S)-1-Pyrroline-5-carboxylate => L-Proline. L-Proline + NAD+ <=> (S)-1-Pyrroline-5-carboxylate + NADH + H+ (R01248, EC 1.5.1.2). Catalysed by pyrroline-5-carboxylate reductase: EHLA_0137.
  O-Phospho-L-serine => L-Cysteine. O-Phospho-L-serine + Hydrogen sulfide <=> L-Cysteine + Orthophosphate (R07274, EC 2.5.1.47). Catalysed by cysteine synthase: EHLA_0505, EHLA_1703.
  L-Histidinol => L-Histidine. L-Histidinol + 2 NAD+ + H2O <=> L-Histidine + 2 NADH + 2 H+ (R01158, EC 1.1.1.23). Catalysed by histidinol dehydrogenase: EHLA_1078.
  L-Leucine <=> 4-Methyl-2-oxopentanoate. L-Leucine + 2-Oxoglutarate <=> 4-Methyl-2-oxopentanoate + L-Glutamate (R01090, EC 2.6.1.42). Catalysed by branched-chain amino acid aminotransferase: EHLA_0381.

Name of this pathway: Biosynthesis of amino acids - Anaerobutyricum hallii
KEGG pathway ehl01230
Class: Pathway map

This map presents a modular architecture of the biosynthesis pathways of twenty amino acids, which may be viewed as consisting of the core part and its extensions. The core part is the KEGG module for conversion of three-carbon compounds from glyceraldehyde-3P to pyruvate, together with the pathways around serine and glycine. This KEGG module is the most conserved one in the KEGG MODULE database and is found in almost all the completely sequenced genomes. The extensions are the pathways containing the reaction modules RM001, RM033, RM032, and RM002 for biosynthesis of branched-chain amino acids (left) and basic amino acids (bottom), and the pathways for biosynthesis of histidine and aromatic amino acids (top right). It is interesting to note that the so-called essential amino acids that cannot be synthesized in human and other organisms generally appear in these extensions. Furthermore, the bottom extension of basic amino acids appears to be most divergent containing multiple pathways for lysine biosynthesis and multiple gene sets for arginine biosynthesis.

Modules complete in this genome
  Lysine biosynthesis, DAP dehydrogenase pathway, aspartate => lysine (M00526)
  Lysine biosynthesis, DAP aminotransferase pathway, aspartate => lysine (M00527)
  Valine/isoleucine biosynthesis, pyruvate => valine / 2-oxobutanoate => isoleucine (M00019)
  Serine biosynthesis, glycerate-3P => serine (M00020)
  Cysteine biosynthesis, serine => cysteine (M00021)
  Tryptophan biosynthesis, chorismate => tryptophan (M00023)
  Ornithine biosynthesis, glutamate => ornithine (M00028)
  Citrate cycle, first carbon oxidation, oxaloacetate => 2-oxoglutarate (M00010)
  Glycolysis, core module involving three-carbon compounds (M00002)
  PRPP biosynthesis, ribose-5P => PRPP (M00005)
  Pentose phosphate pathway, non-oxidative phase, fructose-6P => ribose-5P (M00007)
  Proline biosynthesis, glutamate => proline (M00015)
  Threonine biosynthesis, aspartate => homoserine => threonine (M00018)
  Isoleucine biosynthesis, threonine => 2-oxobutanoate => isoleucine (M00570)
  Leucine biosynthesis, 2-oxoisovalerate => 2-oxoisocaproate (M00432)
  Arginine biosynthesis, ornithine => arginine (M00844)
